One subsystem of AGORA2 Escherichia coli BW25113, a genome-scale metabolic model of Escherichia coli BW25113, version 2.01: 20 reactions and 14 genes.

- Maltose + maltotriose → D-glucose + Maltotetraose in the cytosol. Amylomaltase (maltotriose) (EC 2.4.1.25), encoded by BW25113_RS17700.
- Maltose + phosphate ⇌ beta D-Glucose 1-phosphate + D-glucose in the cytosol. Maltose phosphorylase (EC 2.4.1.8), encoded by BW25113_RS06895 and BW25113_RS06895.
- phosphate + Trehalose ⇌ beta D-Glucose 1-phosphate + D-glucose in the cytosol. alpha,alpha-Trehalose:orthophosphate beta-D-glucosyltransferase (EC 2.4.1.64), encoded by BW25113_RS06895 and BW25113_RS06895.
- Maltose + Maltotetraose → D-glucose + maltopentaose in the cytosol. Amylomaltase (maltotetraose) (EC 2.4.1.25), encoded by BW25113_RS17700.
- Maltose + maltopentaose → D-glucose + Maltohexaose in the cytosol. Amylomaltase (maltopentaose) (EC 2.4.1.25), encoded by BW25113_RS17700.
- Maltose + Maltohexaose → D-glucose + maltoheptaose in the cytosol. Amylomaltase (maltohexaose) (EC 2.4.1.25), encoded by BW25113_RS17700.
- maltoheptaose + phosphate ⇌ D-Glucose 1-phosphate + Maltohexaose in the cytosol. Maltodextrin phosphorylase (maltoheptaose) (EC 2.4.1.1), encoded by BW25113_RS17705.
- maltopentaose + phosphate ⇌ D-Glucose 1-phosphate + Maltotetraose in the cytosol. Maltodextrin phosphorylase (maltopentaose) (EC 2.4.1.1), encoded by BW25113_RS17705.
- Maltohexaose + phosphate ⇌ D-Glucose 1-phosphate + maltopentaose in the cytosol. Maltodextrin phosphorylase (maltohexaose) (EC 2.4.1.1), encoded by BW25113_RS17705.
- cellobiose + H2O ⇌ 2 beta D-glucose in the cytosol. 1,4-beta-D-Glucan glucohydrolase, reversible (EC 3.2.1.21), encoded by BW25113_RS11125.
- ADP alpha-D-glucoside(2-) → ADP + Glycogen + H+ in the cytosol. glycogen synthase (ADPGlc) (EC 2.4.1.21), encoded by BW25113_RS17760.
- Glycogen + phosphate → D-Glucose 1-phosphate in the cytosol. glycogen phosphorylase, encoded by BW25113_RS17705 or BW25113_RS17755.
- H2O + Maltose → 2 D-glucose in the cytosol. Alpha-Glucosidase (EC 3.2.1.20), encoded by BW25113_RS02085.
- H2O + Maltose 6-phosphate → D-Glucose 6-phosphate + D-glucose in the cytosol. maltose-6-phosphate hydrolase (EC 3.2.1.122), no gene assigned.
- D-Glucose 6-phosphate + UDPglucose → H+ + alpha,alpha-Trehalose 6-phosphate + UDP in the cytosol. alpha,alpha-trehalose-phosphate synthase (UDP-forming) (EC 2.4.1.15), encoded by BW25113_RS09925.
- H2O + alpha,alpha-Trehalose 6-phosphate → D-Glucose 6-phosphate + D-glucose in the cytosol. trehalose-6-phosphate hydrolase (EC 3.2.1.93), encoded by BW25113_RS22015.
- H2O + alpha,alpha-Trehalose 6-phosphate → phosphate + Trehalose in the cytosol. trehalose-phosphatase (EC 3.1.3.12), encoded by BW25113_RS09930.
- H2O + Trehalose → 2 D-glucose in the cytosol. Alpha, Alpha-Trehalase (EC 3.2.1.28), encoded by BW25113_RS06230 or BW25113_RS18240.
- Acetyl-CoA + Maltose ⇌ Acetyl-maltose + CoA in the cytosol. maltose O-acetyltransferase (EC 2.3.1.79), encoded by BW25113_RS02370.
- H2O + UDPglucose → D-Glucose 1-phosphate + 2 H+ + UMP in the cytosol. UDPglucose Pyrophosphohydrolase (EC 3.6.1.45, 3.6.1.8, 3.6.1.9), encoded by BW25113_RS02480.

Subsystem: Starch and sucrose metabolism